# Teichoic acid biosynthesis - Bacillus velezensis TrigoCor1448
KEGG pathway bamt00552
Organism: Bacillus velezensis TrigoCor1448 (Prokaryotes > Bacteria > Bacilli > Bacillus)
Genes are placed on KEGG's reference pathway by orthology. The organism may not use every step.
Class: Metabolism > Glycan biosynthesis and metabolism

Teichoic acids (TAs) are a class of cell surface glycopolymers found in the cell wall of Gram-positive bacteria. They are anionic polymers consisting of glycerol phosphate (GroP) or ribitol phosphate (RboP) repeat units linked by phosphodiester bonds. There are two types of teichoic acids: wall teichoic acid (WTA), which is attached to peptidoglycan by a disaccharide linkage unit, and lipoteichoic acid (LTA), which is attached to the plasma membrane by the Glc-DAG anchor. The repat units of both WTA and LTA may further be modified by glycosyl residues and/or D-alanine esters, generating structural variations.

Reactions:
- di-trans,poly-cis-Undecaprenyl diphosphate => di-trans,poly-cis-Undecaprenyl phosphate. di-trans,poly-cis-Undecaprenyl diphosphate + H2O <=> di-trans,poly-cis-Undecaprenyl phosphate + Orthophosphate (R05627, EC 3.6.1.27). Catalysed by undecaprenyl-diphosphatase: AJ82_15975; undecaprenyl-diphosphatase: AJ82_19025.
- UDP-N-acetyl-D-glucosamine + di-trans,poly-cis-Undecaprenyl phosphate => beta-GlcNAc-P-undecaprenol. UDP-N-acetyl-D-glucosamine + di-trans,poly-cis-Undecaprenyl phosphate <=> UDP + beta-GlcNAc-P-undecaprenol (R12808). Catalysed by lipoteichoic acid polyisoprenyl-phosphate beta-N-acetylglucosaminyltransferase: AJ82_04845.
- beta-GlcNAc-P-undecaprenol + Polyglycerolphosphate lipoteichoic acid => (DAG)1 (Glc)2 (GlcNAc)1 (Gro)2 (*)1 (P)2. n beta-GlcNAc-P-undecaprenol + Polyglycerolphosphate lipoteichoic acid <=> n di-trans,poly-cis-Undecaprenyl phosphate + G13185 (R12811). Catalysed by lipoteichoic acid glycosylation protein: AJ82_04850.
- D-Alanine + (DAG)1 (Glc)2 (GlcNAc)1 (Gro)2 (*)1 (P)2 => (Ala)1 (DAG)1 (Glc)2 (GlcNAc)1 (Gro)2 (*)1 (P)2. ATP + D-Alanine + G13185 <=> AMP + Diphosphate + G13186 (R12812, EC 6.1.1.13). Catalysed by D-alanine--poly(phosphoribitol) ligase subunit 1: AJ82_20155; membrane protein involved in D-alanine export: AJ82_20160; D-alanine transfer protein: AJ82_20170; D-alanine--poly(phosphoribitol) ligase subunit 2: AJ82_20165.
- D-Alanine + (DAG)1 (Gal)2 (Glc)1 (Gro)2 (*)1 (P)2 => (Ala)1 (DAG)1 (Gal)2 (Glc)1 (Gro)2 (*)1 (P)2. ATP + D-Alanine + G13192 <=> AMP + Diphosphate + G13193 (R12904, EC 6.1.1.13). Catalysed by D-alanine--poly(phosphoribitol) ligase subunit 1: AJ82_20155; membrane protein involved in D-alanine export: AJ82_20160; D-alanine transfer protein: AJ82_20170; D-alanine--poly(phosphoribitol) ligase subunit 2: AJ82_20165.
- UDP-N-acetyl-D-glucosamine + di-trans,poly-cis-Undecaprenyl phosphate => N-Acetyl-alpha-D-glucosaminyl-diphospho-ditrans,octacis-undecaprenol. UDP-N-acetyl-D-glucosamine + di-trans,poly-cis-Undecaprenyl phosphate <=> N-Acetyl-alpha-D-glucosaminyl-diphospho-ditrans,octacis-undecaprenol + UMP (R12859, EC 2.7.8.33). Catalysed by UDP-GlcNAc:undecaprenyl-phosphate/decaprenyl-phosphate GlcNAc-1-phosphate transferase: AJ82_18455.
- N-Acetyl-alpha-D-glucosaminyl-diphospho-ditrans,octacis-undecaprenol + UDP-N-acetyl-D-mannosamine => N-Acetyl-beta-D-mannosaminyl-(1->4)-N-acetyl-alpha-D-glucosaminyl-diphospho-ditrans,octacis-undecaprenol. UDP-N-acetyl-D-mannosamine + N-Acetyl-alpha-D-glucosaminyl-diphospho-ditrans,octacis-undecaprenol <=> N-Acetyl-beta-D-mannosaminyl-(1->4)-N-acetyl-alpha-D-glucosaminyl-diphospho-ditrans,octacis-undecaprenol + UDP (R06129, EC 2.4.1.187). Catalysed by N-acetylglucosaminyldiphosphoundecaprenol N-acetyl-beta-D-mannosaminyltransferase: AJ82_18565.
- N-Acetyl-beta-D-mannosaminyl-(1->4)-N-acetyl-alpha-D-glucosaminyl-diphospho-ditrans,octacis-undecaprenol + CDP-glycerol => 4-O-[(2R)-1-Glycerophospho]-N-acetyl-beta-D-mannosaminyl-(1->4)-N-acetyl-alpha-D-glucosaminyl-diphospho-ditrans,octacis-undecaprenol. CDP-glycerol + N-Acetyl-beta-D-mannosaminyl-(1->4)-N-acetyl-alpha-D-glucosaminyl-diphospho-ditrans,octacis-undecaprenol <=> CMP + 4-O-[(2R)-1-Glycerophospho]-N-acetyl-beta-D-mannosaminyl-(1->4)-N-acetyl-alpha-D-glucosaminyl-diphospho-ditrans,octacis-undecaprenol (R12860, EC 2.7.8.44). Catalysed by teichoic acid glycerol-phosphate primase: AJ82_18570.
- CDP-glycerol + 4-O-[(2R)-1-Glycerophospho]-N-acetyl-beta-D-mannosaminyl-(1->4)-N-acetyl-alpha-D-glucosaminyl-diphospho-ditrans,octacis-undecaprenol => PolyGroP-WTA. n CDP-glycerol + 4-O-[(2R)-1-Glycerophospho]-N-acetyl-beta-D-mannosaminyl-(1->4)-N-acetyl-alpha-D-glucosaminyl-diphospho-ditrans,octacis-undecaprenol <=> n CMP + PolyGroP-WTA (R12861, EC 2.7.8.12). Catalysed by CDP-glycerol glycerophosphotransferase: AJ82_18550.
- PolyGroP-WTA + UDP-D-glucose => alpha-Glycosylated WTA. n UDP-D-glucose + PolyGroP-WTA <=> n UDP + alpha-Glycosylated WTA (R12862, EC 2.4.1.52). Catalysed by poly(glycerol-phosphate) alpha-glucosyltransferase: AJ82_18555.
- D-Alanine + alpha-Glycosylated WTA => (Ala)1 (Glc)1 (GlcNAc)1 (Gro)2 (ManNAc)1 (*)1 (P)2 (PP-Und)1. ATP + D-Alanine + alpha-Glycosylated WTA <=> AMP + Diphosphate + G13180 (R12863, EC 6.1.1.13). Catalysed by D-alanine--poly(phosphoribitol) ligase subunit 1: AJ82_20155; membrane protein involved in D-alanine export: AJ82_20160; D-alanine transfer protein: AJ82_20170; D-alanine--poly(phosphoribitol) ligase subunit 2: AJ82_20165.
- D-Alanine + beta-Glycosylated WTA => (Ala)1 (Glc)1 (GlcNAc)1 (Gro)1 (ManNAc)1 (Rib-ol)2 (*)1 (P)3 (PP-Und)1. ATP + D-Alanine + beta-Glycosylated WTA <=> AMP + Diphosphate + G13171 (R12867, EC 6.1.1.13). Catalysed by D-alanine--poly(phosphoribitol) ligase subunit 1: AJ82_20155; membrane protein involved in D-alanine export: AJ82_20160; D-alanine transfer protein: AJ82_20170; D-alanine--poly(phosphoribitol) ligase subunit 2: AJ82_20165.
- D-Alanine + alpha-O-GlcNAcylated WTA => (Ala)1 (GlcNAc)2 (Gro)2 (ManNAc)1 (Rib-ol)1 (*)1 (P)3 (PP-Und)1. ATP + D-Alanine + alpha-O-GlcNAcylated WTA <=> AMP + Diphosphate + G13175 (R12871, EC 6.1.1.13). Catalysed by D-alanine--poly(phosphoribitol) ligase subunit 1: AJ82_20155; membrane protein involved in D-alanine export: AJ82_20160; D-alanine transfer protein: AJ82_20170; D-alanine--poly(phosphoribitol) ligase subunit 2: AJ82_20165.
- D-Alanine + beta-O-GlcNAcylated WTA => (Ala)1 (GlcNAc)2 (Gro)2 (ManNAc)1 (Rib-ol)1 (*)1 (P)3 (PP-Und)1. ATP + D-Alanine + beta-O-GlcNAcylated WTA <=> AMP + Diphosphate + G13177 (R12873, EC 6.1.1.13). Catalysed by D-alanine--poly(phosphoribitol) ligase subunit 1: AJ82_20155; membrane protein involved in D-alanine export: AJ82_20160; D-alanine transfer protein: AJ82_20170; D-alanine--poly(phosphoribitol) ligase subunit 2: AJ82_20165.
- D-Alanine + (GlcNAc)2 (Gro)2 (ManNAc)1 (Rib-ol)1 (*)1 (P)3 (PP-Und)1 => (Ala)1 (GlcNAc)2 (Gro)2 (ManNAc)1 (Rib-ol)1 (*)1 (P)3 (PP-Und)1. ATP + D-Alanine + G13178 <=> AMP + Diphosphate + G13179 (R12875, EC 6.1.1.13). Catalysed by D-alanine--poly(phosphoribitol) ligase subunit 1: AJ82_20155; membrane protein involved in D-alanine export: AJ82_20160; D-alanine transfer protein: AJ82_20170; D-alanine--poly(phosphoribitol) ligase subunit 2: AJ82_20165.
- UDP-D-glucose + 1,2-Diacyl-sn-glycerol => beta-Glc-DAG. UDP-D-glucose + 1,2-Diacyl-sn-glycerol <=> UDP + beta-Glc-DAG (R12898, EC 2.4.1.315). Catalysed by processive 1,2-diacylglycerol beta-glucosyltransferase: AJ82_11385.
- UDP-D-glucose + beta-Glc-DAG => Glc2-DAG. UDP-D-glucose + beta-Glc-DAG <=> UDP + Glc2-DAG (R12899, EC 2.4.1.315). Catalysed by processive 1,2-diacylglycerol beta-glucosyltransferase: AJ82_11385.
- Phosphatidylglycerol + Glc2-DAG => GroP-Glc2DAG. Phosphatidylglycerol + Glc2-DAG <=> 1,2-Diacyl-sn-glycerol + GroP-Glc2DAG (R12900, EC 2.7.8.20). Catalysed by lipoteichoic acid synthase: AJ82_04160, AJ82_04420, AJ82_17240.
- Phosphatidylglycerol + GroP-Glc2DAG => Polyglycerolphosphate lipoteichoic acid. n Phosphatidylglycerol + GroP-Glc2DAG <=> n 1,2-Diacyl-sn-glycerol + Polyglycerolphosphate lipoteichoic acid (R12901). Catalysed by lipoteichoic acid synthase: AJ82_04160, AJ82_04420, AJ82_17240.
- Phosphatidylglycerol + GroP-Gal-Glc-DAG => Polyglycerolphosphate lipoteichoic acid. n Phosphatidylglycerol + GroP-Gal-Glc-DAG <=> n 1,2-Diacyl-sn-glycerol + Polyglycerolphosphate lipoteichoic acid (R12813). Catalysed by lipoteichoic acid synthase: AJ82_04160, AJ82_04420, AJ82_17240.

Other genes on the map:
- AJ82_18450: LytR family transcriptional regulator [K01005; EC 2.7.8.-]
- AJ82_18515: trascriptional regulator [K01005; EC 2.7.8.-]
- AJ82_18615: LytR family transcriptional regulator [K01005; EC 2.7.8.-]
